One subsystem of 1496.5035.PATRIC.KEGGprot.bhi (csbl/cdifficile_diet_interactions), a genome-scale metabolic model of an organism or community that the file does not name: 26 reactions and 41 genes.
The model file names no subsystems; reactions are grouped by the subsystem or pathway that their identifiers have in BiGG, VMH, KEGG or MetaCyc, so a group may be only a fragment of its pathway.
Identifiers like bsym:CIT39_05030 are KEGG genes, often of other species, which seem to stand in for this genome's matching genes.

1. Serine Acetyltransferase, EC 2.3.1.30
   Acetyl-CoA + L-Serine <=> CoA + O-Acetyl-L-serine  (cytosol)
   Genes: bsym:CIT39_05030 or cdf:CD630_15950

2. Cysteine Synthase, EC 2.5.1.47, 2.5.1.65
   H2S + O-Acetyl-L-serine => Acetate + L-Cysteine  (cytosol)
   Genes: pfla:Pflav_073950 or cdf:CD630_15940 or cdf:CD630_16650

3. L-Cysteine Hydrogen-Sulfide-Lyase (Deaminating; Pyruvate-Forming), EC 4.1.99.1, 4.4.1.1, 4.4.1.28
   H2O + L-Cysteine => NH3 + Pyruvate + H+ + H2S  (cytosol)
   Genes: mvu:Metvu_0638 or cdc:CD196_2537 or cdc:CD196_1806 or cdc:CD196_2330 or cdc:CD196_2817 or cdc:CD196_3217 or fpe:Ferpe_0257 or cdc:CD196_2575

4. L-Cystine L-Cysteine-Lyase (Deaminating), EC 4.4.1.1, 4.4.1.8
   L-Cystine + H2O <=> Thiocysteine + NH3 + Pyruvate  (cytosol)
   Genes: cdc:CD196_2537 or cdc:CD196_1806 or cdc:CD196_2330 or cdc:CD196_2817 or cdc:CD196_3217 or fpe:Ferpe_0257 or cdc:CD196_2575

5. 3-Mercaptopyruvate:cyanide sulfurtransferase, EC 2.8.1.2
   Mercaptopyruvate + Sulfite <=> Pyruvate + H2S2O3  (cytosol)
   Genes: cdf:CD630_15350

6. O-Acetyl-L-Homoserine:Hydrogen Sulfide S-(3-Amino-3-Carboxypropyl)Transferase, EC 2.5.1.49, 4.2.99.10
   H2S + O-Acetyl-L-homoserine => Acetate + Homocysteine  (cytosol)
   Genes: cdf:CD630_18250

7. 5-Methyltetrahydrofolate:L-homocysteine S-methyltransferase, EC 2.1.1.13
   Homocysteine + 5-Methyltetrahydrofolate <=> L-Methionine + Tetrahydrofolate  (cytosol)
   Genes: cdc:CD196_3388 or eel:EUBELI_01383

8. L-Methionine methanethiol-lyase (deaminating), EC 4.4.1.11
   L-Methionine + H2O => 2-Oxobutyrate + MTTL + NH3  (cytosol)
   Genes: cbi:CLJ_B0032 or cdc:CD196_3369 or cdf:CD630_35770

9. 2-keto-4-methylthiobutyrate transamination, EC 2.6.1.5, 2.6.1.57
   4-methylthio 2-oxobutyrate + L-Glutamate <=> 2-Oxoglutarate + L-Methionine  (cytosol)
   Genes: cdc:CD196_2223 or mdv:C5Q96_00430

10. L-Cysteate:2-oxoglutarate aminotransferase, EC 2.6.1.1
   L-Cysteate + 2-Oxoglutarate <=> 3-Sulfopyruvate + L-Glutamate  (cytosol)
   Genes: cdf:CD630_01070 or cdf:CD630_13390 or pdc:CDIF630_03092

11. 3-Sulfino-L-Alanine:2-Oxoglutarate Aminotransferase, EC 2.6.1.1
   3-Sulfinoalanine + 2-Oxoglutarate <=> 3-Sulfinopyruvate + L-Glutamate  (cytosol)
   Genes: cdf:CD630_01070 or cdf:CD630_13390 or pdc:CDIF630_03092

12. Methionine Adenosyltransferase, EC 2.5.1.6
   H2O + ATP + L-Methionine => Phosphate + PPi + S-Adenosyl-L-methionine + H+  (cytosol)
   Genes: cdf:CD630_01300

13. DNA (cytosine-5-)-methyltransferase, EC 2.1.1.37
   S-Adenosyl-L-methionine + DNA cytosine <=> S-Adenosyl-homocysteine + DNA 5-methylcytosine + H+  (cytosol)
   Genes: ral:Rumal_2514 or rto:RTO_14860 or dsw:QR90_05065 or aarg:Aargi30884_20100 or kan:IMCC3317_00230 or bgx:ESN35_06080

14. S-Adenosyl-L-homocysteine homocysteinylribohydrolase, EC 3.2.2.9
   H2O + S-Adenosyl-homocysteine <=> S-Ribosylhomocysteine + Adenine  (cytosol)
   Genes: cdc:CD196_2447

15. 5'-methylthioadenosine nucleosidase, EC 3.2.2.16, 3.2.2.9
   5-Methylthioadenosine + H2O <=> 5-Methylthio-D-ribose + Adenine  (cytosol)
   Genes: cdc:CD196_2447

16. S-(5-deoxy-D-ribos-5-yl)-L-homocysteine homocysteine-lyase[(4S)-4,5-dihydroxypentan-2,3-dione-forming], EC 4.4.1.21
   S-Ribosylhomocysteine => N-(3-Oxododecanoyl)homoserine lactone + Homocysteine  (cytosol)
   Genes: cdf:CD630_35980

17. ADENOSYLHOMOCYSTEINASE-RXN, EC 3.3.1.1
   H2O + S-Adenosyl-homocysteine <=> Adenosine + Homocysteine  (cytosol)
   Genes: prg:RB151_009590

18. Adenosylmethionine Decarboxylase, EC 4.1.1.50
   S-Adenosyl-L-methionine + H+ => S-Adenosylmethioninamine + CO2  (cytosol)
   Genes: cdf:CD630_08890

19. Putrescine Aminopropyltransferase, EC 2.5.1.16
   Putrescine + S-Adenosylmethioninamine <=> Spermidine + H+ + 5-Methylthioadenosine  (cytosol)
   Genes: cdf:CD630_08900

20. S-Adenosylmethioninamine:Spermidine 3-Aminopropyltransferase, EC 2.5.1.16, 2.5.1.22
   Spermine + H+ + 5-Methylthioadenosine <=> Spermidine + S-Adenosylmethioninamine  (cytosol)
   Genes: cdf:CD630_08900

21. Homoserine O-Succinyltransferase, EC 2.3.1.46
   L-Homoserine + Succinyl-CoA => O-Succinyl-L-homoserine + CoA  (cytosol)
   Genes: cdf:CD630_18260

22. Acetyl-CoA:L-homoserine O-acetyltransferase, EC 2.3.1.31
   Acetyl-CoA + L-Homoserine => O-Acetyl-L-homoserine + CoA  (cytosol)
   Genes: cdf:CD630_18260

23. Beta-cystathionase, EC 4.4.1.8
   (2R)-2-azaniumyl-4-{[(2R)-2-azaniumyl-2-carboxylatoethyl]sulfanyl}butanoate + H2O => NH3 + Pyruvate + Homocysteine  (cytosol)
   Genes: cdc:CD196_2537 or cdc:CD196_1806 or cdc:CD196_2330 or cdc:CD196_2817 or cdc:CD196_3217 or fpe:Ferpe_0257 or cdc:CD196_2575

24. L-Serine hydro-lyase (deaminating), EC 4.3.1.17
   L-Serine <=> Dehydroalanine + H2O  (cytosol)
   Genes: cdf:CD630_32220

25. 3-Sulfino-L-alanine 4-carboxy-lyase, EC 4.1.1.12
   3-Sulfinoalanine + H+ <=> Sulfur dioxide + L-Alanine  (cytosol)
   Genes: cdc:CD196_2360

26. 3-Mercaptolactate:NAD+ oxidoreductase, EC 1.1.1.27
   3-Mercaptolactate + NAD <=> NADH + H+ + Mercaptopyruvate  (cytosol)
   Genes: cdc:CD196_2027

Subsystem: Cysteine and methionine metabolism